Biosynthesis of cofactors - Xanthomonas oryzae pv. oryzae PXO99A (part 1 of 2)
KEGG pathway xop01240
Organism: Xanthomonas oryzae pv. oryzae PXO99A (Prokaryotes > Bacteria > other Gammaproteobacteria > Xanthomonas)
Projected from a reference pathway through KEGG orthologs, so not all of it need apply to this organism.
Class: Pathway map

Heme biosynthesis, plants and bacteria, glutamate => heme (module M00121, complete in this genome):
1. L-Glutamate => L-Glutamyl-tRNA(Glu). tRNA(Glu) + L-Glutamate + ATP <=> L-Glutamyl-tRNA(Glu) + Diphosphate + AMP (R05578, EC 6.1.1.17). Catalysed by glutamyl-tRNA synthetase: gltX (PXO_04820).
2. L-Glutamyl-tRNA(Glu) => (S)-4-Amino-5-oxopentanoate. L-Glutamyl-tRNA(Glu) + NADPH + H+ <=> (S)-4-Amino-5-oxopentanoate + tRNA(Glu) + NADP+ (R04109, EC 1.2.1.70). Catalysed by glutamyl-tRNA reductase: hemA (PXO_04547).
3. (S)-4-Amino-5-oxopentanoate => 5-Aminolevulinate. 5-Aminolevulinate <=> (S)-4-Amino-5-oxopentanoate (R02272, EC 5.4.3.8). Catalysed by glutamate-1-semialdehyde 2,1-aminomutase: hemL (PXO_02277).
4. 5-Aminolevulinate => Porphobilinogen. 2 5-Aminolevulinate <=> Porphobilinogen + 2 H2O (R00036, EC 4.2.1.24). Catalysed by porphobilinogen synthase: hemB (PXO_02814).
5. Porphobilinogen => Hydroxymethylbilane. 4 Porphobilinogen + H2O <=> Hydroxymethylbilane + 4 Ammonia (R00084, EC 2.5.1.61). Catalysed by hydroxymethylbilane synthase: hemC (PXO_04137).
6. Hydroxymethylbilane => Uroporphyrinogen III. Hydroxymethylbilane <=> Uroporphyrinogen III + H2O (R03165, EC 4.2.1.75). Catalysed by uroporphyrinogen-III synthase: hemD (PXO_04233).
7. Uroporphyrinogen III => Coproporphyrinogen III. Uroporphyrinogen III <=> Coproporphyrinogen III + 4 CO2 (R03197, EC 4.1.1.37). Catalysed by uroporphyrinogen decarboxylase: hemE (PXO_02179).
8. Coproporphyrinogen III => Protoporphyrinogen IX. Coproporphyrinogen III + Oxygen <=> Protoporphyrinogen IX + 2 CO2 + 2 H2O (R03220, EC 1.3.3.3). Catalysed by coproporphyrinogen III oxidase: hemF (PXO_03935).
9. Protoporphyrinogen IX => Protoporphyrin. Protoporphyrinogen IX + 3 Acceptor <=> Protoporphyrin + 3 Reduced acceptor (R12605, EC 1.3.99.-). Catalysed by protoporphyrinogen IX oxidase: PXO_01813.
10. Protoporphyrin => Heme. Protoporphyrin + Fe2+ <=> Heme + 2 H+ (R00310, EC 4.98.1.1). Catalysed by protoporphyrin/coproporphyrin ferrochelatase: hemH (PXO_03842).

Riboflavin biosynthesis, plants and bacteria, GTP => riboflavin/FMN/FAD (module M00125, complete in this genome):
1. GTP => 2,5-Diamino-6-(5-phospho-D-ribosylamino)pyrimidin-4(3H)-one. GTP + 4 H2O <=> Formate + 2,5-Diamino-6-(5-phospho-D-ribosylamino)pyrimidin-4(3H)-one + 2 Orthophosphate (R00425, EC 3.5.4.25). Catalysed by GTP cyclohydrolase II: PXO_04065; 3,4-dihydroxy 2-butanone 4-phosphate synthase / GTP cyclohydrolase II: ribAB (PXO_04398).
2. 2,5-Diamino-6-(5-phospho-D-ribosylamino)pyrimidin-4(3H)-one => 5-Amino-6-(5'-phosphoribosylamino)uracil. 2,5-Diamino-6-(5-phospho-D-ribosylamino)pyrimidin-4(3H)-one + H2O <=> 5-Amino-6-(5'-phosphoribosylamino)uracil + Ammonia (R03459, EC 3.5.4.26). Catalysed by diaminohydroxyphosphoribosylaminopyrimidine deaminase / 5-amino-6-(5-phosphoribosylamino)uracil reductase: ribD (PXO_04401).
3. 5-Amino-6-(5'-phosphoribosylamino)uracil => 5-Amino-6-(5'-phospho-D-ribitylamino)uracil. 5-Amino-6-(5'-phospho-D-ribitylamino)uracil + NADP+ <=> 5-Amino-6-(5'-phosphoribosylamino)uracil + NADPH + H+ (R03458, EC 1.1.1.193). Catalysed by diaminohydroxyphosphoribosylaminopyrimidine deaminase / 5-amino-6-(5-phosphoribosylamino)uracil reductase: ribD.
4. 5-Amino-6-(5'-phospho-D-ribitylamino)uracil => 5-Amino-6-(1-D-ribitylamino)uracil. 5-Amino-6-(5'-phospho-D-ribitylamino)uracil + H2O <=> 5-Amino-6-(1-D-ribitylamino)uracil + Orthophosphate (R07280, EC 3.1.3.104). Catalysed by FMN hydrolase / 5-amino-6-(5-phospho-D-ribitylamino)uracil phosphatase: PXO_02868.
5. New starting compound: D-Ribulose 5-phosphate => L-3,4-Dihydroxybutan-2-one 4-phosphate. D-Ribulose 5-phosphate <=> L-3,4-Dihydroxybutan-2-one 4-phosphate + Formate (R07281, EC 4.1.99.12). Catalysed by 3,4-dihydroxy 2-butanone 4-phosphate synthase / GTP cyclohydrolase II: ribAB.
6. 5-Amino-6-(1-D-ribitylamino)uracil + L-3,4-Dihydroxybutan-2-one 4-phosphate => 6,7-Dimethyl-8-(D-ribityl)lumazine. 5-Amino-6-(1-D-ribitylamino)uracil + L-3,4-Dihydroxybutan-2-one 4-phosphate <=> 6,7-Dimethyl-8-(D-ribityl)lumazine + 2 H2O + Orthophosphate (R04457, EC 2.5.1.78). Catalysed by 6,7-dimethyl-8-ribityllumazine synthase: ribH (PXO_04397).
7. 6,7-Dimethyl-8-(D-ribityl)lumazine => Riboflavin. 2 6,7-Dimethyl-8-(D-ribityl)lumazine <=> Riboflavin + 5-Amino-6-(1-D-ribitylamino)uracil (R00066, EC 2.5.1.9). Catalysed by riboflavin synthase: ribE (PXO_04399).
8. Riboflavin => FMN. ATP + Riboflavin <=> ADP + FMN (R00549, EC 2.7.1.26). Catalysed by riboflavin kinase / FMN adenylyltransferase: ribF (PXO_00012).
9. FMN => FAD. ATP + FMN <=> Diphosphate + FAD (R00161, EC 2.7.7.2). Catalysed by riboflavin kinase / FMN adenylyltransferase: ribF.

Siroheme biosynthesis, glutamyl-tRNA => siroheme (module M00846, complete in this genome):
1. L-Glutamyl-tRNA(Glu) => (S)-4-Amino-5-oxopentanoate. Reaction R04109 (hemA), as in step 2 of module M00121.
2. (S)-4-Amino-5-oxopentanoate => 5-Aminolevulinate. Reaction R02272 (hemL), as in step 3 of module M00121.
3. 5-Aminolevulinate => Porphobilinogen. Reaction R00036 (hemB), as in step 4 of module M00121.
4. Porphobilinogen => Hydroxymethylbilane. Reaction R00084 (hemC), as in step 5 of module M00121.
5. Hydroxymethylbilane => Uroporphyrinogen III. Reaction R03165 (hemD), as in step 6 of module M00121.
6. Uroporphyrinogen III => Precorrin 2. 2 S-Adenosyl-L-methionine + Uroporphyrinogen III <=> 2 S-Adenosyl-L-homocysteine + Precorrin 2 (R03194, EC 2.1.1.107). Catalysed by uroporphyrin-III C-methyltransferase / precorrin-2 dehydrogenase / sirohydrochlorin ferrochelatase: PXO_02124; uroporphyrin-III C-methyltransferase: PXO_04232.
7. Precorrin 2 => Sirohydrochlorin. Precorrin 2 + NAD+ <=> Sirohydrochlorin + NADH + H+ (R03947, EC 1.3.1.76). Catalysed by uroporphyrin-III C-methyltransferase / precorrin-2 dehydrogenase / sirohydrochlorin ferrochelatase: PXO_02124; precorrin-2 dehydrogenase: PXO_01486.
8. Sirohydrochlorin => Siroheme. Siroheme + 2 H+ <=> Fe2+ + Sirohydrochlorin (R02864, EC 4.99.1.4). Catalysed by uroporphyrin-III C-methyltransferase / precorrin-2 dehydrogenase / sirohydrochlorin ferrochelatase: PXO_02124.

Tetrahydrofolate biosynthesis, GTP => THF (module M00126, complete in this genome):
1. GTP => Formamidopyrimidine nucleoside triphosphate. GTP + H2O <=> Formamidopyrimidine nucleoside triphosphate (R00428, EC 3.5.4.16). Catalysed by GTP cyclohydrolase IA: folE (PXO_03535); GTP cyclohydrolase IB: PXO_00695.
2. Formamidopyrimidine nucleoside triphosphate => 2,5-Diaminopyrimidine nucleoside triphosphate. Formamidopyrimidine nucleoside triphosphate + H2O <=> 2,5-Diaminopyrimidine nucleoside triphosphate + Formate (R05046, EC 3.5.4.16). Catalysed by GTP cyclohydrolase IA: folE; GTP cyclohydrolase IB: PXO_00695.
3. 2,5-Diaminopyrimidine nucleoside triphosphate <=> 2,5-Diamino-6-(5'-triphosphoryl-3',4'-trihydroxy-2'-oxopentyl)-amino-4-oxopyrimidine (R05048, EC 3.5.4.16). Catalysed by GTP cyclohydrolase IA: folE; GTP cyclohydrolase IB: PXO_00695.
4. 2,5-Diamino-6-(5'-triphosphoryl-3',4'-trihydroxy-2'-oxopentyl)-amino-4-oxopyrimidine => 7,8-Dihydroneopterin 3'-triphosphate. 7,8-Dihydroneopterin 3'-triphosphate + H2O <=> 2,5-Diamino-6-(5'-triphosphoryl-3',4'-trihydroxy-2'-oxopentyl)-amino-4-oxopyrimidine (R04639, EC 3.5.4.16). Catalysed by GTP cyclohydrolase IA: folE; GTP cyclohydrolase IB: PXO_00695.
5. 7,8-Dihydroneopterin 3'-triphosphate => Dihydroneopterin phosphate. Reaction R04638. No gene is listed for this step.
6. Dihydroneopterin phosphate => 7,8-Dihydroneopterin. Reaction R04621. No gene is listed for this step.
Alternative to steps 5-6: 7,8-Dihydroneopterin 3'-triphosphate => 7,8-Dihydroneopterin. 7,8-Dihydroneopterin 3'-triphosphate + 3 H2O <=> 7,8-Dihydroneopterin + 3 Orthophosphate (R04620, EC 3.1.3.1). Catalysed by alkaline phosphatase: PXO_01900; alkaline phosphatase D: PXO_03244, PXO_03245.
7. 7,8-Dihydroneopterin => 6-(Hydroxymethyl)-7,8-dihydropterin. 7,8-Dihydroneopterin <=> Glycolaldehyde + 6-(Hydroxymethyl)-7,8-dihydropterin (R03504, EC 4.1.2.25). Catalysed by 7,8-dihydroneopterin aldolase/epimerase/oxygenase: folB (PXO_04103).
8. 6-(Hydroxymethyl)-7,8-dihydropterin => 6-Hydroxymethyl-7,8-dihydropterin diphosphate. ATP + 6-(Hydroxymethyl)-7,8-dihydropterin <=> AMP + 6-Hydroxymethyl-7,8-dihydropterin diphosphate (R03503, EC 2.7.6.3). Catalysed by 2-amino-4-hydroxy-6-hydroxymethyldihydropteridine diphosphokinase: folK (PXO_00691), folK (PXO_04307).
9. From the product of step 7: 6-(Hydroxymethyl)-7,8-dihydropterin => Dihydropteroate. 6-(Hydroxymethyl)-7,8-dihydropterin + 4-Aminobenzoate <=> Dihydropteroate + H2O (R03066, EC 2.5.1.15). Catalysed by dihydropteroate synthase: folP (PXO_00157).
10. From the product of step 8: 6-Hydroxymethyl-7,8-dihydropterin diphosphate => Dihydropteroate. 6-Hydroxymethyl-7,8-dihydropterin diphosphate + 4-Aminobenzoate <=> Diphosphate + Dihydropteroate (R03067, EC 2.5.1.15). Catalysed by dihydropteroate synthase: folP.
11. Dihydropteroate => Dihydrofolate. ATP + Dihydropteroate + L-Glutamate <=> ADP + Orthophosphate + Dihydrofolate (R02237, EC 6.3.2.12, 6.3.2.17). Catalysed by dihydrofolate synthase / folylpolyglutamate synthase: folylpolyglutamate synthase (PXO_02507).
12. Dihydrofolate <=> Tetrahydrofolate. Tetrahydrofolate + NAD+ <=> Dihydrofolate + NADH + H+ (R00936, EC 1.5.1.3). Catalysed by dihydrofolate reductase: folA (PXO_04648). Alternatively: Tetrahydrofolate + NADP+ <=> Dihydrofolate + NADPH + H+ (R00939, EC 1.5.1.3). Catalysed by dihydrofolate reductase: folA.

Pyrimidine ribonucleotide biosynthesis, UMP => UDP/UTP,CDP/CTP (module M00052, complete in this genome):
1. UMP <=> UDP. ATP + UMP <=> ADP + UDP (R00158, EC 2.7.4.22). Catalysed by uridylate kinase: pyrH (PXO_01129).
2. UDP <=> UTP. ATP + UDP <=> ADP + UTP (R00156, EC 2.7.4.6). Catalysed by nucleoside-diphosphate kinase: PXO_01052, PXO_06114.
3. UTP => CTP. ATP + UTP + Ammonia <=> ADP + Orthophosphate + CTP (R00571, EC 6.3.4.2). Catalysed by CTP synthase: pyrG (PXO_00174). Alternatively: ATP + UTP + L-Glutamine + H2O <=> ADP + Orthophosphate + CTP + L-Glutamate (R00573, EC 6.3.4.2). Catalysed by CTP synthase: pyrG.
4. CTP <=> CDP. ATP + CDP <=> ADP + CTP (R00570, EC 2.7.4.6). Catalysed by nucleoside-diphosphate kinase: PXO_01052, PXO_06114.

Pantothenate biosynthesis, valine/L-aspartate => pantothenate (module M00119, complete in this genome):
1. L-Valine <=> 3-Methyl-2-oxobutanoic acid. L-Valine + 2-Oxoglutarate <=> 3-Methyl-2-oxobutanoic acid + L-Glutamate (R01214, EC 2.6.1.42). Catalysed by branched-chain amino acid aminotransferase: ilvE (PXO_04566).
2. 3-Methyl-2-oxobutanoic acid => 2-Dehydropantoate. 5,10-Methylenetetrahydrofolate + 3-Methyl-2-oxobutanoic acid + H2O <=> Tetrahydrofolate + 2-Dehydropantoate (R01226, EC 2.1.2.11). Catalysed by 3-methyl-2-oxobutanoate hydroxymethyltransferase: panB (PXO_00690).
3. 2-Dehydropantoate => (R)-Pantoate. (R)-Pantoate + NADP+ <=> 2-Dehydropantoate + NADPH + H+ (R02472, EC 1.1.1.169). Catalysed by 2-dehydropantoate 2-reductase: panE (PXO_02788).
4. New starting compound: L-Aspartate => beta-Alanine. L-Aspartate <=> beta-Alanine + CO2 (R00489, EC 4.1.1.11). Catalysed by aspartate 1-decarboxylase: panD (PXO_00688).
5. (R)-Pantoate + beta-Alanine => Pantothenate. ATP + (R)-Pantoate + beta-Alanine <=> AMP + Diphosphate + Pantothenate (R02473, EC 6.3.2.1). Catalysed by pantoate--beta-alanine ligase: panC (PXO_00689).

Coenzyme A biosynthesis, pantothenate => CoA (module M00120, complete in this genome):
1. Pantothenate => D-4'-Phosphopantothenate. ATP + Pantothenate <=> ADP + D-4'-Phosphopantothenate (R03018, EC 2.7.1.33). Catalysed by type III pantothenate kinase: PXO_02843.
2. D-4'-Phosphopantothenate => (R)-4'-Phosphopantothenoyl-L-cysteine. CTP + D-4'-Phosphopantothenate + L-Cysteine <=> CMP + Diphosphate + (R)-4'-Phosphopantothenoyl-L-cysteine (R04231, EC 6.3.2.5). Catalysed by phosphopantothenoylcysteine decarboxylase / phosphopantothenate---cysteine ligase: coaBC (PXO_02920).
3. (R)-4'-Phosphopantothenoyl-L-cysteine => Pantetheine 4'-phosphate. (R)-4'-Phosphopantothenoyl-L-cysteine <=> Pantetheine 4'-phosphate + CO2 (R03269, EC 4.1.1.36). Catalysed by phosphopantothenoylcysteine decarboxylase / phosphopantothenate---cysteine ligase: coaBC.
4. Pantetheine 4'-phosphate => Dephospho-CoA. ATP + Pantetheine 4'-phosphate <=> Diphosphate + Dephospho-CoA (R03035, EC 2.7.7.3). Catalysed by pantetheine-phosphate adenylyltransferase: coaD (PXO_00311).
5. Dephospho-CoA => CoA. ATP + Dephospho-CoA <=> ADP + CoA (R00130, EC 2.7.1.24). Catalysed by dephospho-CoA kinase: coaE (PXO_04889).

Biotin biosynthesis, pimeloyl-ACP/CoA => biotin (module M00123, complete in this genome):
1. Pimeloyl-[acyl-carrier protein] => 8-Amino-7-oxononanoate. Pimeloyl-[acyl-carrier protein] + L-Alanine <=> 8-Amino-7-oxononanoate + Acyl-carrier protein + CO2 (R10124, EC 2.3.1.47). Catalysed by 8-amino-7-oxononanoate synthase: bioF (PXO_02875).
2. New starting compound: Pimeloyl-CoA => 8-Amino-7-oxononanoate. Pimeloyl-CoA + L-Alanine <=> 8-Amino-7-oxononanoate + CoA + CO2 (R03210, EC 2.3.1.47). Catalysed by 8-amino-7-oxononanoate synthase: bioF.
3. 8-Amino-7-oxononanoate => 7,8-Diaminononanoate. S-Adenosyl-L-methionine + 8-Amino-7-oxononanoate <=> S-Adenosyl-4-methylthio-2-oxobutanoate + 7,8-Diaminononanoate (R03231, EC 2.6.1.62). Catalysed by adenosylmethionine---8-amino-7-oxononanoate aminotransferase: bioA (PXO_01647).
4. 7,8-Diaminononanoate => Dethiobiotin. ATP + 7,8-Diaminononanoate + CO2 <=> ADP + Orthophosphate + Dethiobiotin (R03182, EC 6.3.3.3). Catalysed by dethiobiotin synthetase: bioD (PXO_03143).
5. Dethiobiotin => Biotin. Dethiobiotin + Sulfur donor + 2 S-Adenosyl-L-methionine + 2 e- + 2 H+ <=> Biotin + 2 L-Methionine + 2 5'-Deoxyadenosine (R01078, EC 2.8.1.6). Catalysed by biotin synthase: bioB (PXO_02874).

Molybdenum cofactor biosynthesis, GTP => molybdenum cofactor (module M00880, complete in this genome):
1. GTP => (8S)-3',8-Cyclo-7,8-dihydroguanosine 5'-triphosphate. GTP + S-Adenosyl-L-methionine + Reduced acceptor <=> (8S)-3',8-Cyclo-7,8-dihydroguanosine 5'-triphosphate + 5'-Deoxyadenosine + L-Methionine + Acceptor (R09394, EC 4.1.99.22). Catalysed by GTP 3',8-cyclase: moaA (PXO_02449).
2. (8S)-3',8-Cyclo-7,8-dihydroguanosine 5'-triphosphate => Precursor Z. (8S)-3',8-Cyclo-7,8-dihydroguanosine 5'-triphosphate + H2O <=> Precursor Z + Diphosphate (R11372, EC 4.6.1.17). Catalysed by cyclic pyranopterin monophosphate synthase: moaC (PXO_02447).
3. Precursor Z => Molybdopterin. Precursor Z + 2 Thiocarboxy-[sulfur-carrier protein] <=> Molybdopterin + 2 Sulfur-carrier protein (R09395, EC 2.8.1.12). Catalysed by molybdopterin synthase catalytic subunit: moaE (PXO_02445).
4. Molybdopterin => Adenylated molybdopterin. ATP + Molybdopterin <=> Diphosphate + Adenylated molybdopterin (R09726, EC 2.7.7.75). Catalysed by molybdopterin adenylyltransferase: moaB (PXO_04550).
5. Adenylated molybdopterin => Molybdoenzyme molybdenum cofactor. Adenylated molybdopterin + Molybdate <=> Molybdoenzyme molybdenum cofactor + AMP + H2O (R09735, EC 2.10.1.1). Catalysed by molybdopterin molybdotransferase: PXO_01059, PXO_01477, PXO_06107.

Adenine ribonucleotide biosynthesis, IMP => ADP,ATP (module M00049, complete in this genome):
1. IMP => N6-(1,2-Dicarboxyethyl)-AMP. GTP + IMP + L-Aspartate <=> GDP + Orthophosphate + N6-(1,2-Dicarboxyethyl)-AMP (R01135, EC 6.3.4.4). Catalysed by adenylosuccinate synthase: purA (PXO_02633).
2. N6-(1,2-Dicarboxyethyl)-AMP => AMP. N6-(1,2-Dicarboxyethyl)-AMP <=> Fumarate + AMP (R01083, EC 4.3.2.2). Catalysed by adenylosuccinate lyase: purB (PXO_01205).
3. AMP => ADP. ATP + AMP <=> 2 ADP (R00127, EC 2.7.4.3). Catalysed by adenylate kinase: PXO_02588.
4. ADP => ATP. ATP + NDP <=> ADP + Nucleoside triphosphate (R00331, EC 2.7.4.6). Catalysed by nucleoside-diphosphate kinase: PXO_01052, PXO_06114.

Lipoic acid biosynthesis, plants and bacteria, octanoyl-ACP => dihydrolipoyl-E2/H (module M00881, complete in this genome):
1. Octanoyl-[acp] => [Lipoyl-carrier protein E2]-N6-octanoyl-L-lysine. Octanoyl-[acp] + Lipoyl-carrier protein E2 <=> [Lipoyl-carrier protein E2]-N6-octanoyl-L-lysine + Acyl-carrier protein (R12427, EC 2.3.1.181). Catalysed by lipoyl(octanoyl) transferase: lipB (PXO_04288).
2. [Lipoyl-carrier protein E2]-N6-octanoyl-L-lysine => Enzyme N6-(dihydrolipoyl)lysine. [Lipoyl-carrier protein E2]-N6-octanoyl-L-lysine + [Fe-S] cluster scaffold protein carrying a [4Fe-4S]2+ cluster + 2 S-Adenosyl-L-methionine + 2 Reduced [2Fe-2S] ferredoxin + 8 H+ <=> Enzyme N6-(dihydrolipoyl)lysine + [Fe-S] cluster scaffold protein + 2 Hydrogen sulfide + 4 Fe2+ + 2 L-Methionine + 2 5'-Deoxyadenosine + 2 Oxidized [2Fe-2S] ferredoxin (R12423, EC 2.8.1.8). Catalysed by lipoyl synthase: lipA (PXO_04289).
3. From the substrate of step 1: Octanoyl-[acp] => [Glycine cleavage system H]-N6-octanoyl-L-lysine. Octanoyl-[acp] + Glycine cleavage system H <=> [Glycine cleavage system H]-N6-octanoyl-L-lysine + Acyl-carrier protein (R12428, EC 2.3.1.181). Catalysed by lipoyl(octanoyl) transferase: lipB.
4. [Glycine cleavage system H]-N6-octanoyl-L-lysine => Dihydrolipoylprotein. [Glycine cleavage system H]-N6-octanoyl-L-lysine + [Fe-S] cluster scaffold protein carrying a [4Fe-4S]2+ cluster + 2 S-Adenosyl-L-methionine + 2 Reduced [2Fe-2S] ferredoxin + 8 H+ <=> Dihydrolipoylprotein + [Fe-S] cluster scaffold protein + 2 Hydrogen sulfide + 4 Fe2+ + 2 L-Methionine + 2 5'-Deoxyadenosine + 2 Oxidized [2Fe-2S] ferredoxin (R12424, EC 2.8.1.8). Catalysed by lipoyl synthase: lipA.

Glutathione biosynthesis, glutamate => glutathione (module M00118, complete in this genome):
1. L-Glutamate => gamma-L-Glutamyl-L-cysteine. ATP + L-Glutamate + L-Cysteine <=> ADP + Orthophosphate + gamma-L-Glutamyl-L-cysteine (R00894, EC 6.3.2.2). Catalysed by glutamate---cysteine ligase: PXO_04425, PXO_04428.
2. gamma-L-Glutamyl-L-cysteine => Glutathione. ATP + gamma-L-Glutamyl-L-cysteine + Glycine <=> ADP + Orthophosphate + Glutathione (R00497, EC 6.3.2.3). Catalysed by glutathione synthase: gshB (PXO_01601).

Pimeloyl-ACP biosynthesis, BioC-BioH pathway, malonyl-ACP => pimeloyl-ACP (module M00572, partly present):
1. Malonyl-[acyl-carrier protein] => Malonyl-[acp] methyl ester. S-Adenosyl-L-methionine + Malonyl-[acyl-carrier protein] <=> S-Adenosyl-L-homocysteine + Malonyl-[acp] methyl ester (R09543, EC 2.1.1.197). Catalysed by malonyl-CoA O-methyltransferase: PXO_00196, bioC (PXO_03630).
2. Malonyl-[acp] methyl ester => 3-Ketoglutaryl-[acp] methyl ester. Malonyl-[acp] methyl ester + Malonyl-[acyl-carrier protein] <=> 3-Ketoglutaryl-[acp] methyl ester + CO2 + Acyl-carrier protein (R10115, EC 2.3.1.179, 2.3.1.41). Catalysed by 3-oxoacyl-[acyl-carrier-protein] synthase I: PXO_02883, PXO_03137; 3-oxoacyl-[acyl-carrier-protein] synthase II: PXO_02711.
3. 3-Ketoglutaryl-[acp] methyl ester => 3-Hydroxyglutaryl-[acp] methyl ester. 3-Ketoglutaryl-[acp] methyl ester + NADPH + H+ <=> 3-Hydroxyglutaryl-[acp] methyl ester + NADP+ (R10116, EC 1.1.1.100). Catalysed by 3-oxoacyl-[acyl-carrier protein] reductase: fabG (PXO_02709), PXO_02878, PXO_03629.
4. 3-Hydroxyglutaryl-[acp] methyl ester => Enoylglutaryl-[acp] methyl ester. 3-Hydroxyglutaryl-[acp] methyl ester <=> Enoylglutaryl-[acp] methyl ester + H2O (R10117, EC 4.2.1.59). Catalysed by 3-hydroxyacyl-[acyl-carrier-protein] dehydratase: fabZ (PXO_01118).
5. Enoylglutaryl-[acp] methyl ester => Glutaryl-[acp] methyl ester. Reaction R10118. No gene is listed for this step.
6. Glutaryl-[acp] methyl ester => 3-Ketopimeloyl-[acp] methyl ester. Glutaryl-[acp] methyl ester + Malonyl-[acyl-carrier protein] <=> 3-Ketopimeloyl-[acp] methyl ester + CO2 + Acyl-carrier protein (R10119, EC 2.3.1.179, 2.3.1.41). Catalysed by 3-oxoacyl-[acyl-carrier-protein] synthase I: PXO_02883, PXO_03137; 3-oxoacyl-[acyl-carrier-protein] synthase II: PXO_02711.
7. 3-Ketopimeloyl-[acp] methyl ester => 3-Hydroxypimeloyl-[acp] methyl ester. 3-Ketopimeloyl-[acp] methyl ester + NADPH + H+ <=> 3-Hydroxypimeloyl-[acp] methyl ester + NADP+ (R10120, EC 1.1.1.100). Catalysed by 3-oxoacyl-[acyl-carrier protein] reductase: fabG, PXO_02878, PXO_03629.
8. 3-Hydroxypimeloyl-[acp] methyl ester => Enoylpimeloyl-[acp] methyl ester. 3-Hydroxypimeloyl-[acp] methyl ester <=> Enoylpimeloyl-[acp] methyl ester + H2O (R10121, EC 4.2.1.59). Catalysed by 3-hydroxyacyl-[acyl-carrier-protein] dehydratase: fabZ.
9. Enoylpimeloyl-[acp] methyl ester => Pimeloyl-[acyl-carrier protein] methyl ester. Reaction R10122. No gene is listed for this step.
